lane122s000515_shovill (franciscozorrilla/soil_auxo): Inorganic Ion Transport and Metabolism
Organism: an organism or community that the file does not name
26 reactions and 12 genes.
The model file names no subsystems; reactions are grouped by the subsystem or pathway that their identifiers have in BiGG, VMH, KEGG or MetaCyc, so a group may be only a fragment of its pathway.

1. Chloride transport out via proton antiport (2:1) (periplasm)
   2 Chloride [cytosol] + H+ [periplasm] -> 2 Chloride [periplasm] + H+ [cytosol]

2. Cobalt (Co+2) transport out via proton antiport (periplasm)
   Co2+ [cytosol] + H+ [periplasm] -> Co2+ [periplasm] + H+ [cytosol]
   Genes: contig00001_1503

3. Cuprous Oxidase (Cu+1), EC 1.16.3
   4 Cu+ + 4 H+ + O2 -> 4 Copper + 2 H2O  (periplasm)
   Genes: contig00006_138

4. FMNH2-dependent monooxygenase, EC 1.14.14.5
   Reduced FMN + Isethionic acid + O2 -> FMN C17H19N4O9P + Glycolaldehyde + H2O + H+ + Sulfite  (cytosol)
   Genes: contig00002_234 or contig00004_34

5. FMNH2-dependent monooxygenase (methanesulfonate), EC 1.14.14.34, 1.14.14.5
   Reduced FMN + Methanesulfonate + O2 -> Formaldehyde + FMN C17H19N4O9P + H2O + H+ + Sulfite  (cytosol)
   Genes: contig00002_234 or contig00004_34

6. FMNH2-dependent monooxygenase (ethanesulfonate)
   Ethanesulfonate + Reduced FMN + O2 -> Acetaldehyde + FMN C17H19N4O9P + H2O + H+ + Sulfite  (cytosol)
   Genes: contig00002_234 or contig00004_34

7. FMNH2-dependent monooxygenase (butanesulfonate), EC 1.14.14.5
   Butanesulfonate + Reduced FMN + O2 -> Butanal + FMN C17H19N4O9P + H2O + H+ + Sulfite  (cytosol)
   Genes: contig00002_234 or contig00004_34

8. FMNH2-dependent monooxygenase (sulfoacetate)
   Reduced FMN + O2 + Sulfoacetate -> FMN C17H19N4O9P + Glyoxylate + H2O + H+ + Sulfite  (cytosol)
   Genes: contig00002_234 or contig00004_34

9. Iron (Fe+2) transport out via proton antiport (periplasm)
   Fe2+ [cytosol] + H+ [periplasm] -> Fe2+ [periplasm] + H+ [cytosol]
   Genes: contig00001_1503

10. Ferroxidase, EC 1.16.3.1
   4 Fe2+ + 4 H+ + O2 -> 4 Iron (Fe3+) + 2 H2O  (periplasm)
   Genes: contig00006_138

11. Enterochelin transport (secretion periplasm)
   Enterochelin [periplasm] + H+ [periplasm] -> Enterochelin [extracellular space] + H+ [cytosol]

12. Mercury (Hg+2) transport out via proton antiport (periplasm)
   H+ [periplasm] + Mercury charged 2 [cytosol] -> H+ [cytosol] + Mercury charged 2 [periplasm]
   Genes: contig00001_1503

13. Potassium transport out via proton antiport (periplasm)
   H+ [periplasm] + Potassium [cytosol] -> H+ [cytosol] + Potassium [periplasm]
   Genes: contig00003_285

14. Sodium transport out via proton antiport (cytoplasm to periplasm)
   H+ [periplasm] + Sodium [cytosol] -> H+ [cytosol] + Sodium [periplasm]
   Genes: contig00003_285

15. Ammonia reversible transport (periplasm)
   Ammonium [periplasm] <-> Ammonium [cytosol]
   Genes: none (spontaneous)

16. O2 transport via diffusion (periplasm)
   O2 [periplasm] <-> O2 [cytosol]
   Genes: none (spontaneous)

17. Sulfate transport via ABC system (periplasm), EC 3.6.3.25
   ATP [cytosol] + H2O [cytosol] + Sulfate [periplasm] -> ADP [cytosol] + H+ [cytosol] + Phosphate [cytosol] + Sulfate [cytosol]
   Genes: contig00004_274

18. Thiosulfate transport via ABC system (periplasm), EC 3.6.3.25
   ATP [cytosol] + H2O [cytosol] + Thiosulfate [periplasm] -> ADP [cytosol] + H+ [cytosol] + Phosphate [cytosol] + Thiosulfate [cytosol]
   Genes: contig00004_274

19. Cadmium (Cd+2) transport out via proton antiport (periplasm)
   Cadmium [cytosol] + H+ [periplasm] -> Cadmium [periplasm] + H+ [cytosol]
   Genes: contig00001_1503

20. Cadmium (+2) transport in via permease (no H+)
   Cadmium [periplasm] -> Cadmium [cytosol]

21. Manganese (Mn+2) transport out via proton antiport (periplasm)
   H+ [periplasm] + Manganese [cytosol] -> H+ [cytosol] + Manganese [periplasm]
   Genes: contig00001_1503

22. Manganese Mn2 transport via ABC system periplasm, EC 3.6.3.35
   ATP [cytosol] + H2O [cytosol] + Manganese [periplasm] -> ADP [cytosol] + H+ [cytosol] + Manganese [cytosol] + Phosphate [cytosol]
   Genes: contig00006_11

23. Nickle (Ni+2) transport out via proton antiport (periplasm)
   H+ [periplasm] + Nickel [cytosol] -> H+ [cytosol] + Nickel [periplasm]
   Genes: contig00001_1503

24. Nickel transport via ABC system (uptake, periplasm), EC 3.6.3.24
   ATP [cytosol] + H2O [cytosol] + Nickel [periplasm] -> ADP [cytosol] + H+ [cytosol] + Nickel [cytosol] + Phosphate [cytosol]
   Genes: contig00006_11 or (contig00002_327 and contig00002_328) or (contig00002_325 and contig00002_328 and contig00002_329)

25. Zinc (Zn+2) transport out via proton antiport (periplasm)
   H+ [periplasm] + Zinc [cytosol] -> H+ [cytosol] + Zinc [periplasm]
   Genes: contig00001_1503

26. Zinc (Zn+2) transport via ABC system (periplasm), EC 3.6.3.5
   ATP [cytosol] + H2O [cytosol] + Zinc [periplasm] -> ADP [cytosol] + H+ [cytosol] + Phosphate [cytosol] + Zinc [cytosol]
   Genes: contig00006_11 or contig00006_15